Cardiolipin Biosynthesis CL(8:0/17:0/23:0/25:0) (SMP0664598)

Organism: Rattus norvegicus
Category: Metabolite Pathway / Metabolic
Propagated by homology from SMP0224088

Description:
Cardiolipin (CL) is an important component of the inner mitochondrial membrane where it constitutes about 20% of the total lipid composition. It is essential for the optimal function of numerous enzymes that are involved in mitochondrial energy metabolism (Wikipedia). Cardiolipin biosynthesis occurs mainly in the mitochondria, but there also exists an alternative synthesis route for CDP-diacylglycerol that takes place in the endoplasmic reticulum. This second route may supplement this pathway. All membrane-localized enzymes are coloured dark green in the image. First, dihydroxyacetone phosphate (or glycerone phosphate) from glycolysis is used by the cytosolic enzyme glycerol-3-phosphate dehydrogenase [NAD(+)] to synthesize sn-glycerol 3-phosphate. Second, the mitochondrial outer membrane enzyme glycerol-3-phosphate acyltransferase esterifies an acyl-group to the sn-1 position of sn-glycerol 3-phosphate to form 1-acyl-sn-glycerol 3-phosphate (lysophosphatidic acid or LPA). Third, the enzyme 1-acyl-sn-glycerol-3-phosphate acyltransferase converts LPA into phosphatidic acid (PA or 1,2-diacyl-sn-glycerol 3-phosphate) by esterifying an acyl-group to the sn-2 position of the glycerol backbone. PA is then transferred to the inner mitochondrial membrane to continue cardiolipin synthesis. Fourth, magnesium-dependent phosphatidate cytidylyltransferase catalyzes the conversion of PA into CDP-diacylglycerol. Fifth, CDP-diacylglycerol--glycerol-3-phosphate 3-phosphatidyltransferase synthesizes phosphatidylglycerophosphate (PGP). Sixth, phosphatidylglycerophosphatase and protein-tyrosine phosphatase dephosphorylates PGP to form phosphatidylglycerol (PG). Last, cardiolipin synthase catalyzes the synthesis of cardiolipin by transferring a phosphatidyl group from a second CDP-diacylglycerol to PG. It requires a divalent metal cation cofactor.

References:
PMID 15057822, PMID 22673903, PMID 15489334, PMID 15632090